A KEGG organism pathway
Organism: Anaplasma phagocytophilum JM (Prokaryotes > Bacteria > Alphaproteobacteria > Anaplasma) (part 3 of 3)
Derived from the reference map by orthology, which does not show that the pathway is active here.

## Further reactions
N-Succinyl-2-L-amino-6-oxoheptanedioate <=> N-Succinyl-LL-2,6-diaminoheptanedioate. N-Succinyl-LL-2,6-diaminoheptanedioate + 2-Oxoglutarate <=> N-Succinyl-2-L-amino-6-oxoheptanedioate + L-Glutamate (R04475, EC 2.6.1.17). Catalysed by acetylornithine/N-succinyldiaminopimelate aminotransferase: argD (WSQ_04360).
Coproporphyrin III <=> Fe-coproporphyrin III. Fe-coproporphyrin III + 2 H+ <=> Coproporphyrin III + Fe2+ (R11329, EC 4.99.1.9). Catalysed by protoporphyrin/coproporphyrin ferrochelatase: WSQ_01245.
(Z)-But-2-ene-1,2,3-tricarboxylate <=> (2S,3R)-3-Hydroxybutane-1,2,3-tricarboxylate. (2S,3R)-3-Hydroxybutane-1,2,3-tricarboxylate <=> (Z)-But-2-ene-1,2,3-tricarboxylate + H2O (R04425, EC 4.2.1.99). Catalysed by aconitate hydratase A / 2-methylisocitrate dehydratase: acnA.
Oxaloacetate <=> L-Aspartate. L-Aspartate + 2-Oxoglutarate <=> Oxaloacetate + L-Glutamate (R00355, EC 2.6.1.1). Catalysed by aspartate aminotransferase: WSQ_03130.
Glycine <=> 5-Aminolevulinate. Succinyl-CoA + Glycine <=> 5-Aminolevulinate + CoA + CO2 (R00830, EC 2.3.1.37). Catalysed by 5-aminolevulinate synthase: WSQ_05805.
N-Acetyl-L-glutamate <=> N-Acetyl-L-glutamate 5-phosphate. ATP + N-Acetyl-L-glutamate <=> ADP + N-Acetyl-L-glutamate 5-phosphate (R02649, EC 2.7.2.8). Catalysed by acetylglutamate kinase: WSQ_02060.
N-Acetyl-L-glutamate 5-semialdehyde <=> N-Acetylornithine. N-Acetylornithine + 2-Oxoglutarate <=> N-Acetyl-L-glutamate 5-semialdehyde + L-Glutamate (R02283, EC 2.6.1.11). Catalysed by acetylornithine/N-succinyldiaminopimelate aminotransferase: argD.
Anthraniloyl-CoA <=> 2-Methylquinolin-4-ol. Anthraniloyl-CoA + 2 Malonyl-CoA <=> 2-Methylquinolin-4-ol + 3 CO2 + 3 CoA (R12049, EC 2.3.1.-). Catalysed by acyl carrier protein: WSQ_04280.
Shikimate 3-phosphate <=> 5-O-(1-Carboxyvinyl)-3-phosphoshikimate. Phosphoenolpyruvate + Shikimate 3-phosphate <=> Orthophosphate + 5-O-(1-Carboxyvinyl)-3-phosphoshikimate (R03460, EC 2.5.1.19). Catalysed by 3-phosphoshikimate 1-carboxyvinyltransferase: WSQ_04620.
3-Amino-2-oxopropyl phosphate <=> Pyridoxine phosphate. 3-Amino-2-oxopropyl phosphate + 1-Deoxy-D-xylulose 5-phosphate <=> Pyridoxine phosphate + Orthophosphate + 2 H2O (R05838, EC 2.6.99.2). Catalysed by pyridoxine 5-phosphate synthase: WSQ_03680.
Pyridoxine phosphate <=> Pyridoxal phosphate. Pyridoxine phosphate + Oxygen <=> Hydrogen peroxide + Pyridoxal phosphate (R00278, EC 1.4.3.5). Catalysed by pyridoxamine 5'-phosphate oxidase: WSQ_04655.
IMP <=> Inosine. IMP + H2O <=> Inosine + Orthophosphate (R01126, EC 3.1.3.5). Catalysed by 5'/3'-nucleotidase: WSQ_02525.
AMP <=> Adenosine. AMP + H2O <=> Adenosine + Orthophosphate (R00183, EC 3.1.3.5). Catalysed by 5'/3'-nucleotidase: WSQ_02525.
UDP-N-acetyl-3-(1-carboxyvinyl)-D-glucosamine <=> UDP-N-acetylmuramate. UDP-N-acetylmuramate + NAD+ <=> UDP-N-acetyl-3-(1-carboxyvinyl)-D-glucosamine + NADH + H+ (R03191, EC 1.3.1.98). Catalysed by UDP-N-acetylmuramate dehydrogenase: WSQ_03505.
UDP-N-acetyl-3-(1-carboxyvinyl)-D-glucosamine <=> UDP-N-acetylmuramate. UDP-N-acetylmuramate + NADP+ <=> UDP-N-acetyl-3-(1-carboxyvinyl)-D-glucosamine + NADPH + H+ (R03192, EC 1.3.1.98). Catalysed by UDP-N-acetylmuramate dehydrogenase: WSQ_03505.
Ammonia <=> L-Glutamine. ATP + L-Glutamate + Ammonia <=> ADP + Orthophosphate + L-Glutamine (R00253, EC 6.3.1.2). Catalysed by glutamine synthetase: WSQ_04900, glnA (WSQ_05820).
(2R)-3-Sulfolactate <=> 3-Sulfopyruvate. (2R)-3-Sulfolactate + NAD+ <=> 3-Sulfopyruvate + NADH + H+ (R07136, EC 1.1.1.37). Catalysed by malate dehydrogenase: WSQ_02985.
L-Tyrosine <=> 3-(4-Hydroxyphenyl)pyruvate. L-Tyrosine + 2-Oxoglutarate <=> 3-(4-Hydroxyphenyl)pyruvate + L-Glutamate (R00734, EC 2.6.1.1). Catalysed by aspartate aminotransferase: WSQ_03130.
8-Amino-7-(carboxyamino)nonanoate <=> Dethiobiotin. 8-Amino-7-(carboxyamino)nonanoate + ATP <=> Dethiobiotin + ADP + Orthophosphate (R12934, EC 6.3.3.3). Catalysed by dethiobiotin synthetase: WSQ_05730.
1D-myo-Inositol 3-phosphate <=> myo-Inositol. 1D-myo-Inositol 3-phosphate + H2O <=> myo-Inositol + Orthophosphate (R01187, EC 3.1.3.25). Catalysed by myo-inositol-1(or 4)-monophosphatase: WSQ_02645.
Dihydrolipoylprotein <=> Lipoylprotein. Dihydrolipoylprotein + NAD+ <=> Lipoylprotein + NADH + H+ (R03815, EC 1.8.1.4). Catalysed by dihydrolipoyl dehydrogenase: WSQ_00310, WSQ_01910.
1-Acyl-sn-glycerol 3-phosphate <=> Phosphatidate. Phosphatidate + CoA <=> 1-Acyl-sn-glycerol 3-phosphate + Acyl-CoA (R02241, EC 2.3.1.51). Catalysed by 1-acyl-sn-glycerol-3-phosphate acyltransferase: WSQ_06415.
GMP <=> Guanosine. GMP + H2O <=> Guanosine + Orthophosphate (R01227, EC 3.1.3.5). Catalysed by 5'/3'-nucleotidase: WSQ_02525.
Phenylpyruvate <=> L-Phenylalanine. L-Phenylalanine + 2-Oxoglutarate <=> Phenylpyruvate + L-Glutamate (R00694, EC 2.6.1.1). Catalysed by aspartate aminotransferase: WSQ_03130.
Ubiquinone + NADH + H+ => Ubiquinol + NAD+. Ubiquinone + NADH + H+ + 4 H+ <=> Ubiquinol + NAD+ + 4 H+ (R11945, EC 7.1.1.2). Catalysed by NADH-quinone oxidoreductase subunit A: WSQ_02505; NADH-quinone oxidoreductase subunit B: WSQ_02510; NADH-quinone oxidoreductase subunit C: WSQ_02515; NADH-quinone oxidoreductase subunit D: WSQ_03450; NADH-quinone oxidoreductase subunit E: WSQ_03445; NADH-quinone oxidoreductase subunit F: WSQ_02110; NADH-quinone oxidoreductase subunit G: WSQ_03360; NADH-quinone oxidoreductase subunit H: WSQ_03355; NADH-quinone oxidoreductase subunit I: WSQ_03730; NADH-quinone oxidoreductase subunit J: WSQ_02125; NADH-quinone oxidoreductase subunit K: WSQ_02130; NADH-quinone oxidoreductase subunit L: WSQ_02135; NADH-quinone oxidoreductase subunit M: WSQ_02140; NADH-quinone oxidoreductase subunit N: WSQ_02145.
D-Ribose 5-phosphate <=> 5-Phospho-alpha-D-ribose 1-diphosphate. ATP + D-Ribose 5-phosphate <=> AMP + 5-Phospho-alpha-D-ribose 1-diphosphate (R01049, EC 2.7.6.1). Catalysed by ribose-phosphate pyrophosphokinase: WSQ_05155.
2-Oxoadipate <=> Glutaryl-CoA. 2-Oxoadipate + CoA + NAD+ <=> Glutaryl-CoA + CO2 + NADH + H+ (R01933, EC 1.2.1.-). Catalysed by dihydrolipoyl dehydrogenase: WSQ_00310, WSQ_01910; 2-oxoglutarate dehydrogenase E2 component (dihydrolipoamide succinyltransferase): WSQ_05585.
Malonyl-[acyl-carrier protein] + Hexadecanoyl-[acp] <=> 3-Oxostearoyl-[acp]. Hexadecanoyl-[acp] + Malonyl-[acyl-carrier protein] <=> 3-Oxostearoyl-[acp] + Acyl-carrier protein + CO2 (R07762, EC 2.3.1.179). Catalysed by 3-oxoacyl-[acyl-carrier-protein] synthase II: WSQ_04285.
3-Oxostearoyl-[acp] <=> (3R)-3-Hydroxyoctadecanoyl-[acyl-carrier protein]. 3-Oxostearoyl-[acp] + NADPH + H+ <=> (3R)-3-Hydroxyoctadecanoyl-[acyl-carrier protein] + NADP+ (R07763, EC 1.1.1.100). Catalysed by 3-oxoacyl-[acyl-carrier protein] reductase: WSQ_03160.
(3R)-3-Hydroxyoctadecanoyl-[acyl-carrier protein] <=> (2E)-Octadecenoyl-[acp]. (3R)-3-Hydroxyoctadecanoyl-[acyl-carrier protein] <=> (2E)-Octadecenoyl-[acp] + H2O (R07764, EC 2.3.1.-, 4.2.1.-). Catalysed by 3-hydroxyacyl-[acyl-carrier-protein] dehydratase: WSQ_05630.
(2E)-Octadecenoyl-[acp] <=> Octadecanoyl-[acyl-carrier protein]. (2E)-Octadecenoyl-[acp] + NADH + H+ <=> Octadecanoyl-[acyl-carrier protein] + NAD+ (R07765, EC 1.3.1.9). Catalysed by enoyl-[acyl-carrier protein] reductase I: WSQ_02310; enoyl-[acyl-carrier protein] reductase II: WSQ_04840.
CoA <=> Acyl-carrier protein. CoA + Apo-[acyl-carrier protein] <=> Adenosine 3',5'-bisphosphate + Acyl-carrier protein (R01625, EC 2.7.8.7). Catalysed by holo-[acyl-carrier protein] synthase: acpS (WSQ_03070).
Acetyl-CoA <=> Malonyl-CoA. Malonyl-CoA <=> Acetyl-CoA + CO2 (R00233, EC 4.1.1.9). Catalysed by malonyl-CoA decarboxylase: WSQ_02290.
L-Glutamate <=> L-Glutamine. L-Glutamine + H2O <=> L-Glutamate + Ammonia (R00256, EC 3.5.1.2, 6.3.5.5). Catalysed by carbamoyl-phosphate synthase large subunit: WSQ_01190; carbamoyl-phosphate synthase small subunit: WSQ_01850; phosphoribosylformylglycinamidine synthase subunit PurQ / glutaminase: WSQ_01070.
L-Glutamate <=> (S)-1-Pyrroline-5-carboxylate. (S)-1-Pyrroline-5-carboxylate + NAD+ + 2 H2O <=> L-Glutamate + NADH + H+ (R00707, EC 1.2.1.88). Catalysed by RHH-type transcriptional regulator, proline utilization regulon repressor / proline dehydrogenase / delta 1-pyrroline-5-carboxylate dehydrogenase: WSQ_03165.
2-Oxoglutarate <=> L-Glutamate. L-Glutamate + NAD+ + H2O <=> 2-Oxoglutarate + Ammonia + NADH + H+ (R00243, EC 1.4.1.2). Catalysed by glutamate dehydrogenase: WSQ_02665.
(4R)-4-Hydroxy-2-oxoglutarate <=> L-erythro-4-Hydroxyglutamate. L-erythro-4-Hydroxyglutamate + 2-Oxoglutarate <=> (4R)-4-Hydroxy-2-oxoglutarate + L-Glutamate (R05052, EC 2.6.1.1). Catalysed by aspartate aminotransferase: WSQ_03130.
L-erythro-4-Hydroxyglutamate <=> L-1-Pyrroline-3-hydroxy-5-carboxylate. L-1-Pyrroline-3-hydroxy-5-carboxylate + NAD+ + 2 H2O <=> L-erythro-4-Hydroxyglutamate + NADH + H+ (R04444, EC 1.2.1.88). Catalysed by RHH-type transcriptional regulator, proline utilization regulon repressor / proline dehydrogenase / delta 1-pyrroline-5-carboxylate dehydrogenase: WSQ_03165.
L-erythro-4-Hydroxyglutamate <=> L-1-Pyrroline-3-hydroxy-5-carboxylate. L-1-Pyrroline-3-hydroxy-5-carboxylate + NADP+ + 2 H2O <=> L-erythro-4-Hydroxyglutamate + NADPH + H+ (R04445, EC 1.2.1.88). Catalysed by RHH-type transcriptional regulator, proline utilization regulon repressor / proline dehydrogenase / delta 1-pyrroline-5-carboxylate dehydrogenase: WSQ_03165.
L-erythro-4-Hydroxyglutamate <=> L-4-Hydroxyglutamate semialdehyde. L-erythro-4-Hydroxyglutamate + NADH + H+ <=> L-4-Hydroxyglutamate semialdehyde + NAD+ + H2O (R05051, EC 1.2.1.88). Catalysed by RHH-type transcriptional regulator, proline utilization regulon repressor / proline dehydrogenase / delta 1-pyrroline-5-carboxylate dehydrogenase: WSQ_03165.
alpha-D-Ribose 1,2-cyclic phosphate 5-phosphate <=> D-Ribose 1,5-bisphosphate. alpha-D-Ribose 1,2-cyclic phosphate 5-phosphate + H2O <=> D-Ribose 1,5-bisphosphate (R10205, EC 3.1.4.55). Catalysed by phosphoribosyl 1,2-cyclic phosphate phosphodiesterase: WSQ_04905.
Pyruvate <=> Acetyl-CoA. Pyruvate + CoA + NAD+ <=> Acetyl-CoA + CO2 + NADH + H+ (R00209, EC 1.2.1.104). Catalysed by pyruvate dehydrogenase E1 component subunit alpha: WSQ_00405; pyruvate dehydrogenase E1 component subunit beta: WSQ_06115; dihydrolipoyl dehydrogenase: WSQ_00310, WSQ_01910; pyruvate dehydrogenase E2 component (dihydrolipoyllysine-residue acetyltransferase): WSQ_05875.
L-Cysteate <=> 3-Sulfopyruvate. L-Cysteate + 2-Oxoglutarate <=> 3-Sulfopyruvate + L-Glutamate (R02433, EC 2.6.1.1). Catalysed by aspartate aminotransferase: WSQ_03130.
3-Sulfinylpyruvate <=> 3-Sulfino-L-alanine. 3-Sulfino-L-alanine + 2-Oxoglutarate <=> 3-Sulfinylpyruvate + L-Glutamate (R02619, EC 2.6.1.1). Catalysed by aspartate aminotransferase: WSQ_03130.
Mercaptopyruvate <=> L-Cysteine. L-Cysteine + 2-Oxoglutarate <=> Mercaptopyruvate + Glutamate (R00896, EC 2.6.1.1). Catalysed by aspartate aminotransferase: WSQ_03130.
2-Oxoglutarate <=> Succinyl-CoA. 2-Oxoglutarate + CoA + NAD+ <=> Succinyl-CoA + CO2 + NADH + H+ (R08549, EC 1.2.1.105). Catalysed by 2-oxoglutarate dehydrogenase E1 component: sucA; dihydrolipoyl dehydrogenase: WSQ_00310, WSQ_01910; 2-oxoglutarate dehydrogenase E2 component (dihydrolipoamide succinyltransferase): WSQ_05585.
D-Glutamate <=> D-Glutamine. D-Glutamine + H2O <=> D-Glutamate + Ammonia (R01579, EC 3.5.1.2). Catalysed by phosphoribosylformylglycinamidine synthase subunit PurQ / glutaminase: WSQ_01070.
Itaconate <=> Itaconyl-CoA. ATP + Itaconate + CoA <=> ADP + Orthophosphate + Itaconyl-CoA (R02404, EC 6.2.1.5). Catalysed by succinyl-CoA synthetase alpha subunit: WSQ_04865; succinyl-CoA synthetase beta subunit: sucC.
Xanthosine 5'-phosphate <=> Xanthosine. Xanthosine 5'-phosphate + H2O <=> Xanthosine + Orthophosphate (R02719, EC 3.1.3.5). Catalysed by 5'/3'-nucleotidase: WSQ_02525.
Deoxyguanosine <=> dGMP. dGMP + H2O <=> Deoxyguanosine + Orthophosphate (R01968, EC 3.1.3.5). Catalysed by 5'/3'-nucleotidase: WSQ_02525.
Folinic acid <=> 5,10-Methenyltetrahydrofolate. ATP + Folinic acid + H+ <=> ADP + Orthophosphate + 5,10-Methenyltetrahydrofolate (R02301, EC 6.3.3.2). Catalysed by 5-formyltetrahydrofolate cyclo-ligase: WSQ_03285.
Tetrahydrofolate <=> 10-Formyltetrahydrofolate. L-Methionyl-tRNA + 10-Formyltetrahydrofolate <=> Tetrahydrofolate + N-Formylmethionyl-tRNA (R03940, EC 2.1.2.9). Catalysed by methionyl-tRNA formyltransferase: WSQ_04445.
Tetrahydrofolate <=> 5,10-Methenyltetrahydrofolate. 5'-Phosphoribosylglycinamide + 5,10-Methenyltetrahydrofolate + H2O <=> 5'-Phosphoribosyl-N-formylglycinamide + Tetrahydrofolate (R04326, EC 2.1.2.2). Catalysed by phosphoribosylglycinamide formyltransferase 1: WSQ_01105.
dADP <=> dAMP. ATP + dAMP <=> ADP + dADP (R01547, EC 2.7.4.3). Catalysed by adenylate kinase: WSQ_01425.
dAMP <=> Deoxyadenosine. dAMP + H2O <=> Deoxyadenosine + Orthophosphate (R02088, EC 3.1.3.5). Catalysed by 5'/3'-nucleotidase: WSQ_02525.
Dimethylallyl diphosphate <=> tRNA containing 6-isopentenyladenosine. Dimethylallyl diphosphate + tRNA adenine <=> Diphosphate + tRNA containing 6-isopentenyladenosine (R01122, EC 2.5.1.75). Catalysed by tRNA dimethylallyltransferase: WSQ_02095.
D-Fructose 1-phosphate <=> Glycerone phosphate. D-Fructose 1-phosphate <=> Glycerone phosphate + D-Glyceraldehyde (R02568, EC 4.1.2.13). Catalysed by fructose-bisphosphate aldolase, class I: WSQ_05880.
CTP <=> CMP. CTP + H2O <=> CMP + Diphosphate (R00515, EC 3.6.1.-). Catalysed by nucleoside triphosphate pyrophosphatase: WSQ_01925.
CMP <=> Cytidine. CMP + H2O <=> Cytidine + Orthophosphate (R00511, EC 3.1.3.5). Catalysed by 5'/3'-nucleotidase: WSQ_02525.
CDP <=> CMP. ATP + CMP <=> ADP + CDP (R00512, EC 2.7.4.25). Catalysed by CMP/dCMP kinase: WSQ_01295.
dCTP <=> dUTP. dCTP + H2O <=> dUTP + Ammonia (R02325, EC 3.5.4.13). Catalysed by dCTP deaminase: WSQ_00635.
dUDP <=> dUMP. ATP + dUMP <=> ADP + dUDP (R02098, EC 2.7.4.9). Catalysed by dTMP kinase: WSQ_00455.
L-Serine <=> 5,10-Methylenetetrahydromethanopterin. L-Serine + 5,6,7,8-Tetrahydromethanopterin <=> 5,10-Methylenetetrahydromethanopterin + Glycine + H2O (R09099, EC 2.1.2.1). Catalysed by glycine hydroxymethyltransferase: WSQ_00755.
Uroporphyrinogen I <=> Coproporphyrinogen I. Uroporphyrinogen I <=> Coproporphyrinogen I + 4 CO2 (R04972, EC 4.1.1.37). Catalysed by uroporphyrinogen decarboxylase: WSQ_00100.
Heme <=> Heme O. Heme + H2O + trans,trans-Farnesyl diphosphate <=> Heme O + Diphosphate (R07411, EC 2.5.1.141). Catalysed by heme o synthase: WSQ_05030.
Heme O <=> Heme A. Heme O + H2O + 2 Acceptor <=> Heme A + 2 Reduced acceptor (R07412, EC 1.17.99.9). Catalysed by heme a synthase: WSQ_00610.
UMP <=> UTP. UTP + H2O <=> UMP + Diphosphate (R00662, EC 3.6.1.-). Catalysed by nucleoside triphosphate pyrophosphatase: WSQ_01925.
UMP <=> Uridine. UMP + H2O <=> Uridine + Orthophosphate (R00963, EC 3.1.3.5). Catalysed by 5'/3'-nucleotidase: WSQ_02525.
Thiamin diphosphate <=> Thiamin triphosphate. Thiamin diphosphate + ADP <=> Thiamin triphosphate + AMP (R11319, EC 2.7.4.3). Catalysed by adenylate kinase: WSQ_01425.
Inositol 1-phosphate <=> myo-Inositol. Inositol 1-phosphate + H2O <=> myo-Inositol + Orthophosphate (R01185, EC 3.1.3.25). Catalysed by myo-inositol-1(or 4)-monophosphatase: WSQ_02645.
2-Polyprenyl-6-methoxyphenol <=> 2-Polyprenyl-6-methoxy-1,4-benzoquinone. 2-Polyprenyl-6-methoxyphenol + Oxygen <=> 2-Polyprenyl-6-methoxy-1,4-benzoquinone + H2O (R08773, EC 1.14.13.-). Catalysed by 2-octaprenyl-6-methoxyphenol hydroxylase: WSQ_00050.
2-Polyprenyl-6-methoxy-1,4-benzoquinone <=> 2-Polyprenyl-3-methyl-6-methoxy-1,4-benzoquinone. 2-Polyprenyl-6-methoxy-1,4-benzoquinone + S-Adenosyl-L-methionine <=> 2-Polyprenyl-3-methyl-6-methoxy-1,4-benzoquinone + S-Adenosyl-L-homocysteine (R08774). Catalysed by demethylmenaquinone methyltransferase / 2-methoxy-6-polyprenyl-1,4-benzoquinol methylase: WSQ_04960.
2-Polyprenyl-3-methyl-6-methoxy-1,4-benzoquinone <=> 2-Polyprenyl-3-methyl-5-hydroxy-6-methoxy-1,4-benzoquinone. 2-Polyprenyl-3-methyl-6-methoxy-1,4-benzoquinone + Reduced acceptor + Oxygen <=> 2-Polyprenyl-3-methyl-5-hydroxy-6-methoxy-1,4-benzoquinone + Acceptor + H2O (R08775, EC 1.14.13.-). Catalysed by 3-demethoxyubiquinol 3-hydroxylase: WSQ_04180.
Nicotinate D-ribonucleotide <=> Nicotinate D-ribonucleoside. Nicotinate D-ribonucleotide + H2O <=> Nicotinate D-ribonucleoside + Orthophosphate (R03346, EC 3.1.3.5). Catalysed by 5'/3'-nucleotidase: WSQ_02525.
NAD+ <=> NADP+. ATP + NAD+ <=> ADP + NADP+ (R00104, EC 2.7.1.23). Catalysed by NAD+ kinase: WSQ_00435.
dCDP <=> dCMP. ATP + dCMP <=> ADP + dCDP (R01665, EC 2.7.4.25). Catalysed by CMP/dCMP kinase: WSQ_01295.
Pyridoxal phosphate <=> Pyridoxamine phosphate. Pyridoxamine phosphate + H2O + Oxygen <=> Pyridoxal phosphate + Ammonia + Hydrogen peroxide (R00277, EC 1.4.3.5). Catalysed by pyridoxamine 5'-phosphate oxidase: WSQ_04655.
dTTP <=> dTMP. dTTP + H2O <=> dTMP + Diphosphate (R11323, EC 3.6.1.-). Catalysed by nucleoside triphosphate pyrophosphatase: WSQ_01925.
Thymidine <=> dTMP. dTMP + H2O <=> Thymidine + Orthophosphate (R01569, EC 3.1.3.5). Catalysed by 5'/3'-nucleotidase: WSQ_02525.
7,8-Diaminononanoate <=> 8-Amino-7-(carboxyamino)nonanoate. 7,8-Diaminononanoate + CO2 <=> 8-Amino-7-(carboxyamino)nonanoate (R12933, EC 6.3.3.3). Catalysed by dethiobiotin synthetase: WSQ_05730.
Reduced FMN <=> Prenylated FMNH2. Dimethylallyl phosphate + Reduced FMN <=> Prenylated FMNH2 + Orthophosphate (R11225, EC 2.5.1.129). Catalysed by flavin prenyltransferase: WSQ_03525.
myo-Inositol 4-phosphate <=> myo-Inositol. myo-Inositol 4-phosphate + H2O <=> myo-Inositol + Orthophosphate (R01186, EC 3.1.3.25). Catalysed by myo-inositol-1(or 4)-monophosphatase: WSQ_02645.
L-Glutamate 5-semialdehyde <=> L-Glutamate. L-Glutamate 5-semialdehyde + NAD+ + H2O <=> L-Glutamate + NADH + H+ (R00245, EC 1.2.1.88). Catalysed by RHH-type transcriptional regulator, proline utilization regulon repressor / proline dehydrogenase / delta 1-pyrroline-5-carboxylate dehydrogenase: WSQ_03165.
sn-Glycerol 3-phosphate <=> Glycerone phosphate. sn-Glycerol 3-phosphate + NAD+ <=> Glycerone phosphate + NADH + H+ (R00842, EC 1.1.1.94). Catalysed by glycerol-3-phosphate dehydrogenase (NAD(P)+): WSQ_00950.
sn-Glycerol 3-phosphate <=> Glycerone phosphate. sn-Glycerol 3-phosphate + NADP+ <=> Glycerone phosphate + NADPH + H+ (R00844, EC 1.1.1.94). Catalysed by glycerol-3-phosphate dehydrogenase (NAD(P)+): WSQ_00950.
sn-Glycerol 3-phosphate <=> 1-Acyl-sn-glycerol 3-phosphate. Acyl phosphate + sn-Glycerol 3-phosphate <=> 1-Acyl-sn-glycerol 3-phosphate + Orthophosphate (R12241, EC 2.3.1.275). Catalysed by acyl phosphate:glycerol-3-phosphate acyltransferase: WSQ_00085.
Phosphatidylglycerophosphate <=> Phosphatidylglycerol. Phosphatidylglycerophosphate + H2O <=> Phosphatidylglycerol + Orthophosphate (R02029, EC 3.1.3.27). Catalysed by phosphatidylglycerophosphatase A: WSQ_04490.
CDP-diacylglycerol + Phosphatidylglycerol <=> Cardiolipin. Phosphatidylglycerol + CDP-diacylglycerol <=> Cardiolipin + CMP (R02030, EC 2.7.8.41). Catalysed by cardiolipin synthase (CMP-forming): WSQ_05620.
Cys-Gly <=> Glycine + L-Cysteine. Cys-Gly + H2O <=> L-Cysteine + Glycine (R00899, EC 3.4.11.1). Catalysed by leucyl aminopeptidase: WSQ_01110.
R-S-Cysteinylglycine <=> S-Substituted L-cysteine. R-S-Cysteinylglycine + H2O <=> S-Substituted L-cysteine + Glycine (R04951, EC 3.4.11.1). Catalysed by leucyl aminopeptidase: WSQ_01110.
ITP <=> IDP. ATP + IDP <=> ADP + ITP (R00722, EC 2.7.4.6). Catalysed by nucleoside-diphosphate kinase: ndk.
Acyl-[acyl-carrier protein] <=> trans-2,3-Dehydroacyl-[acyl-carrier protein]. Acyl-[acyl-carrier protein] + NADP+ <=> trans-2,3-Dehydroacyl-[acyl-carrier protein] + NADPH + H+ (R01404, EC 1.3.1.10). Catalysed by enoyl-[acyl-carrier protein] reductase I: WSQ_02310.
Deoxycytidine <=> dCMP. dCMP + H2O <=> Deoxycytidine + Orthophosphate (R01664, EC 3.1.3.5). Catalysed by 5'/3'-nucleotidase: WSQ_02525.
Pyridoxal <=> Pyridoxamine. Pyridoxamine + H2O + Oxygen <=> Pyridoxal + Ammonia + Hydrogen peroxide (R01710, EC 1.4.3.5). Catalysed by pyridoxamine 5'-phosphate oxidase: WSQ_04655.
Pyridoxal <=> Pyridoxine. Pyridoxine + Oxygen <=> Pyridoxal + Hydrogen peroxide (R01711, EC 1.4.3.5). Catalysed by pyridoxamine 5'-phosphate oxidase: WSQ_04655.
Nicotinamide-beta-riboside <=> Nicotinamide D-ribonucleotide. Nicotinamide D-ribonucleotide + H2O <=> Nicotinamide-beta-riboside + Orthophosphate (R02323, EC 3.1.3.5). Catalysed by 5'/3'-nucleotidase: WSQ_02525.
Nicotinamide D-ribonucleotide <=> NAD+. ATP + Nicotinamide D-ribonucleotide <=> Diphosphate + NAD+ (R00137, EC 2.7.7.18). Catalysed by nicotinate-nucleotide adenylyltransferase: WSQ_03685.
Nicotinamide D-ribonucleotide <=> Nicotinate D-ribonucleotide. Nicotinamide D-ribonucleotide + H2O <=> Nicotinate D-ribonucleotide + Ammonia (R02322, EC 3.5.1.42). Catalysed by nicotinamide-nucleotide amidase: WSQ_05915.
Deoxyuridine <=> dUMP. dUMP + H2O <=> Deoxyuridine + Orthophosphate (R02102, EC 3.1.3.5). Catalysed by 5'/3'-nucleotidase: WSQ_02525.
3-Oxoacyl-[acyl-carrier protein] <=> (3R)-3-Hydroxyacyl-[acyl-carrier protein]. (3R)-3-Hydroxyacyl-[acyl-carrier protein] + NADP+ <=> 3-Oxoacyl-[acyl-carrier protein] + NADPH + H+ (R02767, EC 1.1.1.100). Catalysed by 3-oxoacyl-[acyl-carrier protein] reductase: WSQ_03160.
(3R)-3-Hydroxyacyl-[acyl-carrier protein] <=> trans-2,3-Dehydroacyl-[acyl-carrier protein]. (3R)-3-Hydroxyacyl-[acyl-carrier protein] <=> trans-2,3-Dehydroacyl-[acyl-carrier protein] + H2O (R10208, EC 4.2.1.59). Catalysed by 3-hydroxyacyl-[acyl-carrier-protein] dehydratase: WSQ_05630.
Pantetheine <=> Pantetheine 4'-phosphate. ATP + Pantetheine <=> ADP + Pantetheine 4'-phosphate (R02971, EC 2.7.1.33). Catalysed by type III pantothenate kinase: WSQ_04680.
3'-AMP <=> Adenosine. 3'-AMP + H2O <=> Adenosine + Orthophosphate (R01562, EC 3.1.3.6). Catalysed by 5'/3'-nucleotidase: WSQ_02525.
3'-UMP <=> Uridine. 3'-UMP + H2O <=> Uridine + Orthophosphate (R01877, EC 3.1.3.6). Catalysed by 5'/3'-nucleotidase: WSQ_02525.
Carbamate <=> Carbamoyl phosphate. ATP + Carbamate <=> ADP + Carbamoyl phosphate (R01395, EC 6.3.5.5). Catalysed by carbamoyl-phosphate synthase large subunit: WSQ_01190; carbamoyl-phosphate synthase small subunit: WSQ_01850.
D-Allose 6-phosphate <=> D-Allulose 6-phosphate (R09030, EC 5.3.1.6). Catalysed by ribose 5-phosphate isomerase B: WSQ_03055.
Glutaminyl-tRNA <=> L-Glutamyl-tRNA(Gln). Glutaminyl-tRNA + L-Glutamate + Orthophosphate + ADP <=> L-Glutamyl-tRNA(Gln) + L-Glutamine + ATP + H2O (R03905, EC 6.3.5.7). Catalysed by aspartyl-tRNA(Asn)/glutamyl-tRNA(Gln) amidotransferase subunit A: WSQ_03520; aspartyl-tRNA(Asn)/glutamyl-tRNA(Gln) amidotransferase subunit B: gatB (WSQ_02295); aspartyl-tRNA(Asn)/glutamyl-tRNA(Gln) amidotransferase subunit C: WSQ_05160.
3'-CMP <=> Cytidine. 3'-CMP + H2O <=> Cytidine + Orthophosphate (R02370, EC 3.1.3.6). Catalysed by 5'/3'-nucleotidase: WSQ_02525.
L-Selenomethionine <=> Selenomethionyl-tRNA(Met). ATP + L-Selenomethionine + tRNA(Met) <=> AMP + Diphosphate + Selenomethionyl-tRNA(Met) (R04773, EC 6.1.1.10). Catalysed by methionyl-tRNA synthetase: WSQ_04990.
Guanosine 3'-phosphate <=> Guanosine. Guanosine 3'-phosphate + H2O <=> Guanosine + Orthophosphate (R02148, EC 3.1.3.6). Catalysed by 5'/3'-nucleotidase: WSQ_02525.
(S)-2-Aminobutanoate <=> gamma-L-Glutamyl-L-2-aminobutyrate. ATP + L-Glutamate + (S)-2-Aminobutanoate <=> ADP + Orthophosphate + gamma-L-Glutamyl-L-2-aminobutyrate (R10993, EC 6.3.2.2). Catalysed by glutamate---cysteine ligase: WSQ_05745.
gamma-L-Glutamyl-L-2-aminobutyrate <=> Ophthalmate. ATP + gamma-L-Glutamyl-L-2-aminobutyrate + Glycine <=> ADP + Orthophosphate + Ophthalmate (R10994, EC 6.3.2.3). Catalysed by glutathione synthase: WSQ_00920.
Acyl-[acyl-carrier protein] <=> Acyl phosphate. Acyl-[acyl-carrier protein] + Orthophosphate <=> Acyl phosphate + Acyl-carrier protein (R12240, EC 2.3.1.274). Catalysed by phosphate acyltransferase: WSQ_01515.
Acyl-[acyl-carrier protein] + Malonyl-[acyl-carrier protein] <=> 3-Oxoacyl-[acyl-carrier protein] + CO2 + Acyl-carrier protein (R02768, EC 2.3.1.179). Catalysed by 3-oxoacyl-[acyl-carrier-protein] synthase II: WSQ_04285.

## Other genes on the map
WSQ_01960: ubiquinol-cytochrome c reductase iron-sulfur subunit [K00411; EC 7.1.1.8]
WSQ_01965: ubiquinol-cytochrome c reductase cytochrome b subunit [K00412]
WSQ_01970: ubiquinol-cytochrome c reductase cytochrome c1 subunit [K00413]
WSQ_05555: F-type H+-transporting ATPase subunit a [K02108]
WSQ_05540: hypothetical protein [K02109]
WSQ_05550: F-type H+-transporting ATPase subunit c [K02110]
WSQ_06245: F-type H+/Na+-transporting ATPase subunit alpha [K02111; EC 7.1.2.2, 7.2.2.1]
WSQ_02415: F-type H+/Na+-transporting ATPase subunit beta [K02112; EC 7.1.2.2, 7.2.2.1]
WSQ_06250: F-type H+-transporting ATPase subunit delta [K02113]
WSQ_02410: F-type H+-transporting ATPase subunit epsilon [K02114]
WSQ_05355: cytochrome c oxidase assembly protein subunit 11 [K02258]
WSQ_05025: cytochrome c oxidase subunit I [K02274; EC 7.1.1.9]
WSQ_05020: cytochrome c oxidase subunit II [K02275; EC 7.1.1.9]
WSQ_00095: cytochrome c oxidase subunit III [K02276; EC 7.1.1.9]
WSQ_05660: serine-type D-Ala-D-Ala carboxypeptidase (penicillin-binding protein 5/6) [K07258; EC 3.4.16.4]
WSQ_00870: cytochrome c [K08738]

The pathway described above: Metabolic pathways - Anaplasma phagocytophilum JM
KEGG pathway apha01100

## Modules complete in this genome
De novo purine biosynthesis, PRPP + glutamine => IMP (M00048)
Adenine ribonucleotide biosynthesis, IMP => ADP,ATP (M00049)
Pyrimidine ribonucleotide biosynthesis, UMP => UDP/UTP,CDP/CTP (M00052)
Deoxyribonucleotide biosynthesis, ADP/GDP/CDP/UDP => dATP/dGTP/dCTP/dUTP (M00053)
NADH:quinone oxidoreductase, prokaryotes (M00144)
Succinate dehydrogenase, prokaryotes (M00149)
Citrate cycle, first carbon oxidation, oxaloacetate => 2-oxoglutarate (M00010)
Citrate cycle, second carbon oxidation, 2-oxoglutarate => oxaloacetate (M00011)
PRPP biosynthesis, ribose-5P => PRPP (M00005)
Glutathione biosynthesis, glutamate => glutathione (M00118)
Pentose phosphate pathway, non-oxidative phase, fructose-6P => ribose-5P (M00007)
Biotin biosynthesis, pimeloyl-ACP/CoA => biotin (M00123)
Cytochrome bc1 complex respiratory unit (M00151)
Cytochrome c oxidase, prokaryotes (M00155)
F-type ATPase, prokaryotes and chloroplasts (M00157)
Fatty acid biosynthesis, elongation (M00083)
Pyruvate oxidation, pyruvate => acetyl-CoA (M00307)
Phosphatidylethanolamine (PE) biosynthesis, PA => PS => PE (M00093)
CAM (Crassulacean acid metabolism), light (M00169)
Lipoic acid biosynthesis, plants and bacteria, octanoyl-ACP => dihydrolipoyl-E2/H (M00881)
Pyrimidine deoxyribonucleotide biosynthesis, UDP => dTTP (M00938)
Proline degradation, proline => glutamate (M00970)

## Related pathways
Glycolysis / Gluconeogenesis; Citrate cycle (TCA cycle); Pentose phosphate pathway; Fructose and mannose metabolism; Fatty acid biosynthesis; Ubiquinone and other terpenoid-quinone biosynthesis; Oxidative phosphorylation; Arginine biosynthesis; Purine metabolism; Pyrimidine metabolism; Alanine, aspartate and glutamate metabolism; Glycine, serine and threonine metabolism; Cysteine and methionine metabolism; Valine, leucine and isoleucine degradation; Lysine biosynthesis; Lysine degradation; Arginine and proline metabolism; Phenylalanine, tyrosine and tryptophan biosynthesis; Selenocompound metabolism; Glutathione metabolism; Peptidoglycan biosynthesis; Glycerolipid metabolism; Inositol phosphate metabolism; Glycerophospholipid metabolism; Pyruvate metabolism; Glyoxylate and dicarboxylate metabolism; Propanoate metabolism; One carbon pool by folate; Methane metabolism; Carbon fixation by Calvin cycle; Other carbon fixation pathways; Thiamine metabolism; Riboflavin metabolism; Vitamin B6 metabolism; Nicotinate and nicotinamide metabolism; Pantothenate and CoA biosynthesis; Biotin metabolism; Lipoic acid metabolism; Folate biosynthesis; Porphyrin metabolism; Terpenoid backbone biosynthesis; Nitrogen metabolism
